One subsystem of manualGapfilling (sysbiolux/ISB705MetabolicNetworkModeling), a genome-scale metabolic model of Arabidopsis thaliana: 14 reactions and 16 genes.

reaction | equation | compartment | EC | gene rule | PMID
glycine hydroxymethyltransferase, putative / serine hydroxymethyltransferase, putative / serine/threonine aldolase, putative | 5,10-Methylenetetrahydrofolate + Glycine_m + H2O_m <=> L-Serine_m + Tetrahydrofolate | unknownCompartment5 | - | SHM6 or SHM7 or EDA36 or SHM4 or SHM3 or SHM1 | -
bifunctional dihydrofolate reductase-thymidylate synthase 1 / DHFR-TS (THY-1) | Dihydrofolate + H+_c + NADH => NAD+ + Tetrahydrofolate | unknownCompartment3 | - | THY-1 | -
formate--tetrahydrofolate ligase / 10-formyltetrahydrofolate synthetase (THFS) | ATP_c + Formate + Tetrahydrofolate => 10-Formyltetrahydrofolate + ADP_c + Orthophosphate_c | unknownCompartment3 | - | THFS or AT3G12290 | -
formyltetrahydrofolate deformylase, putative | 10-Formyltetrahydrofolate + H2O_c => Formate + Tetrahydrofolate | unknownCompartment3 | - | AT4G17360 | -
glycine hydroxymethyltransferase, putative / serine hydroxymethyltransferase, putative / serine/threonine aldolase, putative | L-Serine_c + Tetrahydrofolate <=> 5,10-Methylenetetrahydrofolate + Glycine_c + H2O_c | unknownCompartment3 | - | SHM6 or SHM7 or EDA36 or SHM4 or SHM3 or SHM1 | -
tetrahydrofolate dehydrogenase/cyclohydrolase, putative | 5,10-Methylenetetrahydrofolate + NADP+ <=> 5,10-Methenyltetrahydrofolate + H+_c + NADPH | unknownCompartment3 | - | AT3G12290 | -
formate--tetrahydrofolate ligase / 10-formyltetrahydrofolate synthetase (THFS) | 5,10-Methenyltetrahydrofolate + H2O_c <=> 10-Formyltetrahydrofolate + H+_c | unknownCompartment3 | - | THFS or AT3G12290 | -
methylenetetrahydrofolate reductase 2 (MTHFR2) | 5,10-Methylenetetrahydrofolate + H+_c + NADPH => 5-Methyltetrahydrofolate + NADP+ | unknownCompartment3 | - | MTHFR2 or MTHFR1 | -
methylenetetrahydrofolate reductase 1 (MTHFR1) | 5-Methyltetrahydrofolate + FAD <=> 5,10-Methylenetetrahydrofolate + FADH2 | unknownCompartment3 | - | MTHFR2 or MTHFR1 | -
bifunctional dihydrofolate reductase-thymidylate synthase 1 / DHFR-TS (THY-1) | 5,10-Methylenetetrahydrofolate + dUMP => Dihydrofolate + dTMP | unknownCompartment3 | - | THY-1 | -
5-Methyltetrahydrofolate:L-homocysteine S-methyltransferase | 5-Methyltetrahydrofolate + L-Homocysteine => L-Methionine + Tetrahydrofolate | unknownCompartment3 | - | NF | -
aminomethyltransferase, putative | 5,10-Methenyltetrahydrofolate + H2O_c => 5-Formyltetrahydrofolate | unknownCompartment3 | - | AT1G11860 | -
5-formyltetrahydrofolate cyclo-ligase (5,10-methenyltetrahydrofolate synthetase) (5-FCL) | 5-Formyltetrahydrofolate + ATP_c => 5,10-Methenyltetrahydrofolate + ADP_c + Orthophosphate_c | unknownCompartment3 | - | COG0212 | -
phosphoribosylglycinamide formyltransferase | 5'-Phosphoribosylglycinamide + 5,10-Methenyltetrahydrofolate + H2O_c => 5'-Phosphoribosyl-N-formylglycinamide + Tetrahydrofolate | unknownCompartment3 | - | AT1G31220 | -

Subsystem: One carbon pool by folate